A KEGG organism pathway
Organism: Yersinia pseudotuberculosis IP 32953 (serotype 1) (Prokaryotes > Bacteria > Enterobacteria > Yersinia)
The steps and any description are KEGG's general ones. This genome's genes are matched to them by orthology.

## Reactions
3-Oxo-OPC8-CoA => OPC6-CoA. OPC6-CoA + Acetyl-CoA <=> CoA + 3-Oxo-OPC8-CoA (R07891, EC 2.3.1.16). Catalysed by acetyl-CoA acyltransferase: fadA (BZ17_2317), fadI (BZ17_4002).
3-Oxo-OPC6-CoA => OPC4-CoA. OPC4-CoA + Acetyl-CoA <=> CoA + 3-Oxo-OPC6-CoA (R07895, EC 2.3.1.16). Catalysed by acetyl-CoA acyltransferase: fadA, fadI.
3-Oxo-OPC4-CoA => (+)-7-Isojasmonic acid CoA. (+)-7-Isojasmonic acid CoA + Acetyl-CoA <=> CoA + 3-Oxo-OPC4-CoA (R07899, EC 2.3.1.16). Catalysed by acetyl-CoA acyltransferase: fadA, fadI.
Phosphatidylcholine => (9Z,12Z,15Z)-Octadecatrienoic acid. Phosphatidylcholine + H2O <=> 1-Acyl-sn-glycero-3-phosphocholine + (9Z,12Z,15Z)-Octadecatrienoic acid (R07859, EC 3.1.1.4). Catalysed by phospholipase A1/A2: pldA (BZ17_2382).
Phosphatidylcholine => (9Z,12Z,15Z)-Octadecatrienoic acid. Phosphatidylcholine + H2O <=> 2-Acyl-sn-glycero-3-phosphocholine + (9Z,12Z,15Z)-Octadecatrienoic acid (R07860, EC 3.1.1.32). Catalysed by phospholipase A1/A2: pldA.

This pathway is alpha-Linolenic acid metabolism - Yersinia pseudotuberculosis IP 32953 (serotype 1).
KEGG pathway ypo00592
Class: Metabolism > Lipid metabolism
